A KEGG organism pathway
Organism: Nostoc sp. UHCC 0702 (Prokaryotes > Bacteria > Cyanobacteriota > Nostoc)
Projected from a reference pathway through KEGG orthologs, so not all of it need apply to this organism.
Only part of this genome's gene assignments is listed here.

Reaction sequence 1 (genes listed for only part of it)
1) L-Glutamate => L-Glutamyl-tRNA(Glu). Reaction R05578.
2) L-Glutamyl-tRNA(Glu) => (S)-4-Amino-5-oxopentanoate. Reaction R04109.
3) (S)-4-Amino-5-oxopentanoate => 5-Aminolevulinate. 5-Aminolevulinate <=> (S)-4-Amino-5-oxopentanoate (R02272, EC 5.4.3.8). Catalysed by glutamate-1-semialdehyde 2,1-aminomutase: hemL (JYQ62_04230).
4) 5-Aminolevulinate => Porphobilinogen. 2 5-Aminolevulinate <=> Porphobilinogen + 2 H2O (R00036, EC 4.2.1.24). Catalysed by porphobilinogen synthase: hemB (JYQ62_13680).
5) Porphobilinogen => Hydroxymethylbilane. 4 Porphobilinogen + H2O <=> Hydroxymethylbilane + 4 Ammonia (R00084, EC 2.5.1.61). Catalysed by hydroxymethylbilane synthase: hemC (JYQ62_27900).
6) Hydroxymethylbilane => Uroporphyrinogen III. Reaction R03165.
7) Uroporphyrinogen III => Coproporphyrinogen III. Reaction R03197.
8) Coproporphyrinogen III => Protoporphyrinogen IX. Coproporphyrinogen III + Oxygen <=> Protoporphyrinogen IX + 2 CO2 + 2 H2O (R03220, EC 1.3.3.3). Catalysed by coproporphyrinogen III oxidase: hemF (JYQ62_25490), hemF (JYQ62_32150). Alternatively: Coproporphyrinogen III + 2 S-Adenosyl-L-methionine <=> Protoporphyrinogen IX + 2 CO2 + 2 L-Methionine + 2 5'-Deoxyadenosine (R06895, EC 1.3.98.3). Catalysed by oxygen-independent coproporphyrinogen III oxidase: hemN (JYQ62_05480).
9) Protoporphyrinogen IX => Protoporphyrin. Protoporphyrinogen IX + 3 Acceptor <=> Protoporphyrin + 3 Reduced acceptor (R12605, EC 1.3.99.-). Catalysed by protoporphyrinogen IX oxidase: hemJ (JYQ62_19915).
10) Protoporphyrin => Heme. Reaction R00310.

Reaction sequence 2
1) Octanoyl-[acp] => [Lipoyl-carrier protein E2]-N6-octanoyl-L-lysine. Octanoyl-[acp] + Lipoyl-carrier protein E2 <=> [Lipoyl-carrier protein E2]-N6-octanoyl-L-lysine + Acyl-carrier protein (R12427, EC 2.3.1.181). Catalysed by lipoyl(octanoyl) transferase: lipB (JYQ62_23830).
2) [Lipoyl-carrier protein E2]-N6-octanoyl-L-lysine => Enzyme N6-(dihydrolipoyl)lysine. [Lipoyl-carrier protein E2]-N6-octanoyl-L-lysine + [Fe-S] cluster scaffold protein carrying a [4Fe-4S]2+ cluster + 2 S-Adenosyl-L-methionine + 2 Reduced [2Fe-2S] ferredoxin + 8 H+ <=> Enzyme N6-(dihydrolipoyl)lysine + [Fe-S] cluster scaffold protein + 2 Hydrogen sulfide + 4 Fe2+ + 2 L-Methionine + 2 5'-Deoxyadenosine + 2 Oxidized [2Fe-2S] ferredoxin (R12423, EC 2.8.1.8). Catalysed by lipoyl synthase: lipA (JYQ62_03210), lipA (JYQ62_22985).
3) From the substrate of step 1: Octanoyl-[acp] => [Glycine cleavage system H]-N6-octanoyl-L-lysine. Octanoyl-[acp] + Glycine cleavage system H <=> [Glycine cleavage system H]-N6-octanoyl-L-lysine + Acyl-carrier protein (R12428, EC 2.3.1.181). Catalysed by lipoyl(octanoyl) transferase: lipB.
4) [Glycine cleavage system H]-N6-octanoyl-L-lysine => Dihydrolipoylprotein. [Glycine cleavage system H]-N6-octanoyl-L-lysine + [Fe-S] cluster scaffold protein carrying a [4Fe-4S]2+ cluster + 2 S-Adenosyl-L-methionine + 2 Reduced [2Fe-2S] ferredoxin + 8 H+ <=> Dihydrolipoylprotein + [Fe-S] cluster scaffold protein + 2 Hydrogen sulfide + 4 Fe2+ + 2 L-Methionine + 2 5'-Deoxyadenosine + 2 Oxidized [2Fe-2S] ferredoxin (R12424, EC 2.8.1.8). Catalysed by lipoyl synthase: lipA.

Reaction sequence 3 (genes listed for only part of it)
1) Malonyl-[acyl-carrier protein] => Malonyl-[acp] methyl ester. Reaction R09543.
2) Malonyl-[acp] methyl ester => 3-Ketoglutaryl-[acp] methyl ester. Reaction R10115.
3) 3-Ketoglutaryl-[acp] methyl ester => 3-Hydroxyglutaryl-[acp] methyl ester. 3-Ketoglutaryl-[acp] methyl ester + NADPH + H+ <=> 3-Hydroxyglutaryl-[acp] methyl ester + NADP+ (R10116, EC 1.1.1.100). Catalysed by 3-oxoacyl-[acyl-carrier protein] reductase: fabG (JYQ62_15520), JYQ62_18840, JYQ62_22875.
4) 3-Hydroxyglutaryl-[acp] methyl ester => Enoylglutaryl-[acp] methyl ester. 3-Hydroxyglutaryl-[acp] methyl ester <=> Enoylglutaryl-[acp] methyl ester + H2O (R10117, EC 4.2.1.59). Catalysed by 3-hydroxyacyl-[acyl-carrier-protein] dehydratase: fabZ (JYQ62_35815).
5) Enoylglutaryl-[acp] methyl ester => Glutaryl-[acp] methyl ester. Enoylglutaryl-[acp] methyl ester + NADPH + H+ <=> Glutaryl-[acp] methyl ester + NADP+ (R10118, EC 1.3.1.10). Catalysed by enoyl-[acyl-carrier protein] reductase I: fabI (JYQ62_15145).
6) Glutaryl-[acp] methyl ester => 3-Ketopimeloyl-[acp] methyl ester. Reaction R10119.
7) 3-Ketopimeloyl-[acp] methyl ester => 3-Hydroxypimeloyl-[acp] methyl ester. 3-Ketopimeloyl-[acp] methyl ester + NADPH + H+ <=> 3-Hydroxypimeloyl-[acp] methyl ester + NADP+ (R10120, EC 1.1.1.100). Catalysed by 3-oxoacyl-[acyl-carrier protein] reductase: fabG, JYQ62_18840, JYQ62_22875.
8) 3-Hydroxypimeloyl-[acp] methyl ester => Enoylpimeloyl-[acp] methyl ester. 3-Hydroxypimeloyl-[acp] methyl ester <=> Enoylpimeloyl-[acp] methyl ester + H2O (R10121, EC 4.2.1.59). Catalysed by 3-hydroxyacyl-[acyl-carrier-protein] dehydratase: fabZ.
9) Enoylpimeloyl-[acp] methyl ester => Pimeloyl-[acyl-carrier protein] methyl ester. Enoylpimeloyl-[acp] methyl ester + NADPH + H+ <=> Pimeloyl-[acyl-carrier protein] methyl ester + NADP+ (R10122, EC 1.3.1.10). Catalysed by enoyl-[acyl-carrier protein] reductase I: fabI.
10) Pimeloyl-[acyl-carrier protein] methyl ester => Pimeloyl-[acyl-carrier protein]. Reaction R09725.

Reaction sequence 4 (genes listed for only part of it)
1) Pimeloyl-[acyl-carrier protein] => 8-Amino-7-oxononanoate. Pimeloyl-[acyl-carrier protein] + L-Alanine <=> 8-Amino-7-oxononanoate + Acyl-carrier protein + CO2 (R10124, EC 2.3.1.47). Catalysed by 8-amino-7-oxononanoate synthase: bioF (JYQ62_04025).
2) New starting compound: Pimeloyl-CoA => 8-Amino-7-oxononanoate. Pimeloyl-CoA + L-Alanine <=> 8-Amino-7-oxononanoate + CoA + CO2 (R03210, EC 2.3.1.47). Catalysed by 8-amino-7-oxononanoate synthase: bioF.
3) 8-Amino-7-oxononanoate => 7,8-Diaminononanoate. Reaction R03231.
4) 7,8-Diaminononanoate => Dethiobiotin. ATP + 7,8-Diaminononanoate + CO2 <=> ADP + Orthophosphate + Dethiobiotin (R03182, EC 6.3.3.3). Catalysed by dethiobiotin synthetase: bioD (JYQ62_06420).
5) Dethiobiotin => Biotin. Dethiobiotin + Sulfur donor + 2 S-Adenosyl-L-methionine + 2 e- + 2 H+ <=> Biotin + 2 L-Methionine + 2 5'-Deoxyadenosine (R01078, EC 2.8.1.6). Catalysed by biotin synthase: bioB (JYQ62_05390).

Further reactions
Uroporphyrinogen III => Precorrin 2. 2 S-Adenosyl-L-methionine + Uroporphyrinogen III <=> 2 S-Adenosyl-L-homocysteine + Precorrin 2 (R03194, EC 2.1.1.107). Catalysed by uroporphyrin-III C-methyltransferase: cobA (JYQ62_04725).
Cobalt-factor III => Cobalt-precorrin 4. S-Adenosyl-L-methionine + Cobalt-factor III + Reduced acceptor <=> S-Adenosyl-L-homocysteine + Cobalt-precorrin 4 + Acceptor (R11580, EC 2.1.1.272). Catalysed by cobalt-precorrin 5A hydrolase / cobalt-factor III methyltransferase / precorrin-3B C17-methyltransferase: cobJ (JYQ62_16240).
Cobalt-precorrin 4 => Cobalt-precorrin 5A. Cobalt-precorrin 4 + S-Adenosyl-L-methionine <=> Cobalt-precorrin 5A + S-Adenosyl-L-homocysteine (R05810, EC 2.1.1.271). Catalysed by precorrin-4/cobalt-precorrin-4 C11-methyltransferase: cobM (JYQ62_26440).
Cobalt-precorrin 5A => Cobalt-precorrin 5B. Cobalt-precorrin 5A + H2O <=> Cobalt-precorrin 5B + Acetaldehyde (R07772, EC 3.7.1.12). Catalysed by cobalt-precorrin 5A hydrolase / cobalt-factor III methyltransferase / precorrin-3B C17-methyltransferase: cobJ.
Cobalt-dihydro-precorrin 6 => Cobalt-precorrin 7. Cobalt-dihydro-precorrin 6 + S-Adenosyl-L-methionine <=> Cobalt-precorrin 7 + S-Adenosyl-L-homocysteine + CO2 (R07774, EC 2.1.1.196). Catalysed by precorrin-6B C5,15-methyltransferase / cobalt-precorrin-6B C5,C15-methyltransferase: cbiE (JYQ62_03830).
Cobalt-precorrin 7 => Cobalt-precorrin 8. Cobalt-precorrin 7 + S-Adenosyl-L-methionine <=> Cobalt-precorrin 8 + S-Adenosyl-L-homocysteine (R07775, EC 2.1.1.289). Catalysed by precorrin-6B C5,15-methyltransferase / cobalt-precorrin-6B C5,C15-methyltransferase: cbiE.
Cobalt-precorrin 8 <=> Cobyrinate (R05814, EC 5.4.99.60). Catalysed by precorrin-8X/cobalt-precorrin-8 methylmutase: JYQ62_19970.
2-Succinyl-5-enolpyruvyl-6-hydroxy-3-cyclohexene-1-carboxylate => (1R,6R)-6-Hydroxy-2-succinylcyclohexa-2,4-diene-1-carboxylate. 2-Succinyl-5-enolpyruvyl-6-hydroxy-3-cyclohexene-1-carboxylate <=> (1R,6R)-6-Hydroxy-2-succinylcyclohexa-2,4-diene-1-carboxylate + Pyruvate (R08166, EC 4.2.99.20). Catalysed by 2-succinyl-6-hydroxy-2,4-cyclohexadiene-1-carboxylate synthase: menH (JYQ62_03480).
2-Succinylbenzoate => 2-Succinylbenzoyl-CoA. ATP + 2-Succinylbenzoate + CoA <=> AMP + Diphosphate + 2-Succinylbenzoyl-CoA (R04030, EC 6.2.1.26). Catalysed by o-succinylbenzoate---CoA ligase: JYQ62_24050.
2-Succinylbenzoyl-CoA => 1,4-Dihydroxy-2-naphthoyl-CoA. 2-Succinylbenzoyl-CoA <=> 1,4-Dihydroxy-2-naphthoyl-CoA + H2O (R07263, EC 4.1.3.36). Catalysed by naphthoate synthase: menB (JYQ62_26365).
Demethylphylloquinol => Phylloquinol. Demethylphylloquinol + S-Adenosyl-L-methionine <=> Phylloquinol + S-Adenosyl-L-homocysteine (R04994, EC 2.1.1.329). Catalysed by demethylphylloquinol methyltransferase: ubiE (JYQ62_05620).
Precorrin 3B => Precorrin 4. S-Adenosyl-L-methionine + Precorrin 3B <=> S-Adenosyl-L-homocysteine + Precorrin 4 (R05180, EC 2.1.1.131). Catalysed by cobalt-precorrin 5A hydrolase / cobalt-factor III methyltransferase / precorrin-3B C17-methyltransferase: cobJ.
Precorrin 4 => Precorrin 5. S-Adenosyl-L-methionine + Precorrin 4 <=> S-Adenosyl-L-homocysteine + Precorrin 5 (R05181, EC 2.1.1.133). Catalysed by precorrin-4/cobalt-precorrin-4 C11-methyltransferase: cobM.
Precorrin 6Y => Precorrin 8X. 2 S-Adenosyl-L-methionine + Precorrin 6Y <=> 2 S-Adenosyl-L-homocysteine + Precorrin 8X + CO2 (R05149, EC 2.1.1.132). Catalysed by precorrin-6B C5,15-methyltransferase / cobalt-precorrin-6B C5,C15-methyltransferase: cbiE.
Precorrin 8X <=> Hydrogenobyrinate (R05177, EC 5.4.99.61). Catalysed by precorrin-8X/cobalt-precorrin-8 methylmutase: JYQ62_19970.
Hydrogenobyrinate a,c diamide => Cob(II)yrinate a,c diamide. Hydrogenobyrinate a,c diamide + Cobalt ion + ATP + H2O <=> Cob(II)yrinate a,c diamide + Orthophosphate + ADP + H+ (R05227, EC 6.6.1.2). Catalysed by cobaltochelatase CobN: cobN (JYQ62_23015).
GTP => 2,5-Diamino-6-(5-phospho-D-ribosylamino)pyrimidin-4(3H)-one. GTP + 4 H2O <=> Formate + 2,5-Diamino-6-(5-phospho-D-ribosylamino)pyrimidin-4(3H)-one + 2 Orthophosphate (R00425, EC 3.5.4.25). Catalysed by 3,4-dihydroxy 2-butanone 4-phosphate synthase / GTP cyclohydrolase II: ribA (JYQ62_06720).
2,5-Diamino-6-(5-phospho-D-ribosylamino)pyrimidin-4(3H)-one => 5-Amino-6-(5'-phosphoribosylamino)uracil. 2,5-Diamino-6-(5-phospho-D-ribosylamino)pyrimidin-4(3H)-one + H2O <=> 5-Amino-6-(5'-phosphoribosylamino)uracil + Ammonia (R03459, EC 3.5.4.26). Catalysed by diaminohydroxyphosphoribosylaminopyrimidine deaminase / 5-amino-6-(5-phosphoribosylamino)uracil reductase: ribD (JYQ62_13995).
5-Amino-6-(5'-phosphoribosylamino)uracil => 5-Amino-6-(5'-phospho-D-ribitylamino)uracil. 5-Amino-6-(5'-phospho-D-ribitylamino)uracil + NADP+ <=> 5-Amino-6-(5'-phosphoribosylamino)uracil + NADPH + H+ (R03458, EC 1.1.1.193). Catalysed by diaminohydroxyphosphoribosylaminopyrimidine deaminase / 5-amino-6-(5-phosphoribosylamino)uracil reductase: ribD.
D-Ribulose 5-phosphate => L-3,4-Dihydroxybutan-2-one 4-phosphate. D-Ribulose 5-phosphate <=> L-3,4-Dihydroxybutan-2-one 4-phosphate + Formate (R07281, EC 4.1.99.12). Catalysed by 3,4-dihydroxy 2-butanone 4-phosphate synthase / GTP cyclohydrolase II: ribA.
1-Deoxy-D-xylulose 5-phosphate + Iminoglycine + Thiocarboxy-[sulfur-carrier protein] => 2-[(2R,5Z)-2-Carboxy-4-methylthiazol-5(2H)-ylidene]ethyl phosphate. 1-Deoxy-D-xylulose 5-phosphate + Iminoglycine + Thiocarboxy-[sulfur-carrier protein] <=> 2-[(2R,5Z)-2-Carboxy-4-methylthiazol-5(2H)-ylidene]ethyl phosphate + Sulfur-carrier protein + 2 H2O (R10247, EC 2.8.1.10). Catalysed by thiazole synthase: thiO (JYQ62_32530).
Aminoimidazole ribotide => 4-Amino-2-methyl-5-(phosphooxymethyl)pyrimidine. Aminoimidazole ribotide + S-Adenosyl-L-methionine <=> 4-Amino-2-methyl-5-(phosphooxymethyl)pyrimidine + 5'-Deoxyadenosine + L-Methionine + Formate + CO (R03472, EC 4.1.99.17). Catalysed by phosphomethylpyrimidine synthase: thiC (JYQ62_14585).
4-Amino-2-methyl-5-(phosphooxymethyl)pyrimidine => 4-Amino-5-hydroxymethyl-2-methylpyrimidine diphosphate. ATP + 4-Amino-2-methyl-5-(phosphooxymethyl)pyrimidine <=> ADP + 4-Amino-5-hydroxymethyl-2-methylpyrimidine diphosphate (R04509, EC 2.7.4.7). Catalysed by hydroxymethylpyrimidine/phosphomethylpyrimidine kinase: thiD (JYQ62_24350).
Adenosyl cobyrinate a,c diamide => Adenosyl cobyrinate hexaamide. Adenosyl cobyrinate a,c diamide + 4 L-Glutamine + 4 ATP + 4 H2O <=> Adenosyl cobyrinate hexaamide + 4 L-Glutamate + 4 Orthophosphate + 4 ADP (R05225, EC 6.3.5.10). Catalysed by adenosylcobyric acid synthase: cobQ (JYQ62_05270).
Adenosyl cobinamide => Adenosyl cobinamide phosphate. Adenosyl cobinamide + ATP <=> Adenosyl cobinamide phosphate + ADP (R05221, EC 2.7.1.156). Catalysed by adenosylcobinamide kinase / adenosylcobinamide-phosphate guanylyltransferase: cobU (JYQ62_00140).
Adenosyl cobinamide => Adenosyl cobinamide phosphate. Adenosyl cobinamide + GTP <=> Adenosyl cobinamide phosphate + GDP (R06558, EC 2.7.1.156). Catalysed by adenosylcobinamide kinase / adenosylcobinamide-phosphate guanylyltransferase: cobU.
Adenosyl cobinamide phosphate => Adenosine-GDP-cobinamide. Adenosyl cobinamide phosphate + GTP <=> Adenosine-GDP-cobinamide + Diphosphate (R05222, EC 2.7.7.62). Catalysed by adenosylcobinamide kinase / adenosylcobinamide-phosphate guanylyltransferase: cobU.
Adenosine-GDP-cobinamide + alpha-Ribazole => Cobamide coenzyme. Cobamide coenzyme + GMP <=> Adenosine-GDP-cobinamide + alpha-Ribazole (R05223, EC 2.7.8.26). Catalysed by adenosylcobinamide-GDP ribazoletransferase: JYQ62_12370.
7,8-Dihydroneopterin => 6-(Hydroxymethyl)-7,8-dihydropterin. 7,8-Dihydroneopterin <=> Glycolaldehyde + 6-(Hydroxymethyl)-7,8-dihydropterin (R03504, EC 4.1.2.25). Catalysed by 7,8-dihydroneopterin aldolase/epimerase/oxygenase: folB (JYQ62_25355).
6-(Hydroxymethyl)-7,8-dihydropterin => Dihydropteroate. 6-(Hydroxymethyl)-7,8-dihydropterin + 4-Aminobenzoate <=> Dihydropteroate + H2O (R03066, EC 2.5.1.15). Catalysed by dihydropteroate synthase: folP (JYQ62_31255).
6-Hydroxymethyl-7,8-dihydropterin diphosphate => Dihydropteroate. 6-Hydroxymethyl-7,8-dihydropterin diphosphate + 4-Aminobenzoate <=> Diphosphate + Dihydropteroate (R03067, EC 2.5.1.15). Catalysed by dihydropteroate synthase: folP.
Dihydropteroate => Dihydrofolate. ATP + Dihydropteroate + L-Glutamate <=> ADP + Orthophosphate + Dihydrofolate (R02237, EC 6.3.2.12, 6.3.2.17). Catalysed by dihydrofolate synthase / folylpolyglutamate synthase: JYQ62_30365.
3-Methyl-2-oxobutanoic acid => 2-Dehydropantoate. 5,10-Methylenetetrahydrofolate + 3-Methyl-2-oxobutanoic acid + H2O <=> Tetrahydrofolate + 2-Dehydropantoate (R01226, EC 2.1.2.11). Catalysed by 3-methyl-2-oxobutanoate hydroxymethyltransferase: panB (JYQ62_21010).
Pantetheine 4'-phosphate => Dephospho-CoA. ATP + Pantetheine 4'-phosphate <=> Diphosphate + Dephospho-CoA (R03035, EC 2.7.7.3). Catalysed by pantetheine-phosphate adenylyltransferase: coaD (JYQ62_26455).
L-Glutamine => Carbamoyl phosphate. 2 ATP + L-Glutamine + HCO3- + H2O <=> 2 ADP + Orthophosphate + L-Glutamate + Carbamoyl phosphate (R00575, EC 6.3.5.5). Catalysed by carbamoyl-phosphate synthase large subunit: carB (JYQ62_37210); carbamoyl-phosphate synthase small subunit: carA (JYQ62_17830).
N-Carbamoyl-L-aspartate => (S)-Dihydroorotate. (S)-Dihydroorotate + H2O <=> N-Carbamoyl-L-aspartate (R01993, EC 3.5.2.3). Catalysed by dihydroorotase: JYQ62_07315.
Orotidine 5'-phosphate => UMP. Orotidine 5'-phosphate <=> UMP + CO2 (R00965, EC 4.1.1.23). Catalysed by orotidine-5'-phosphate decarboxylase: pyrF (JYQ62_31505).
5-Amino-6-(1-D-ribitylamino)uracil => 5-Amino-5-(4-hydroxybenzyl)-6-(D-ribitylimino)-5,6-dihydrouracil. 5-Amino-6-(1-D-ribitylamino)uracil + L-Tyrosine + S-Adenosyl-L-methionine <=> 5-Amino-5-(4-hydroxybenzyl)-6-(D-ribitylimino)-5,6-dihydrouracil + Iminoglycine + L-Methionine + 5'-Deoxyadenosine (R12161, EC 2.5.1.147). Catalysed by 5-amino-6-(D-ribitylamino)uracil---L-tyrosine 4-hydroxyphenyl transferase: cofH (JYQ62_13555).
L-Aspartate => Iminoaspartate. L-Aspartate + Oxygen <=> Iminoaspartate + Hydrogen peroxide (R00481, EC 1.4.3.16). Catalysed by L-aspartate oxidase: nadB (JYQ62_07905).
Iminoaspartate => Quinolinate. Quinolinate + 2 H2O + Orthophosphate <=> Iminoaspartate + Glycerone phosphate (R04292, EC 2.5.1.72). Catalysed by quinolinate synthase: nadA (JYQ62_28200).
GTP => (8S)-3',8-Cyclo-7,8-dihydroguanosine 5'-triphosphate. GTP + S-Adenosyl-L-methionine + Reduced acceptor <=> (8S)-3',8-Cyclo-7,8-dihydroguanosine 5'-triphosphate + 5'-Deoxyadenosine + L-Methionine + Acceptor (R09394, EC 4.1.99.22). Catalysed by GTP 3',8-cyclase: moaA (JYQ62_01320).
(8S)-3',8-Cyclo-7,8-dihydroguanosine 5'-triphosphate => Precursor Z. (8S)-3',8-Cyclo-7,8-dihydroguanosine 5'-triphosphate + H2O <=> Precursor Z + Diphosphate (R11372, EC 4.6.1.17). Catalysed by cyclic pyranopterin monophosphate synthase: moaC (JYQ62_36090).
8-Amino-7-(carboxyamino)nonanoate => Dethiobiotin. 8-Amino-7-(carboxyamino)nonanoate + ATP <=> Dethiobiotin + ADP + Orthophosphate (R12934, EC 6.3.3.3). Catalysed by dethiobiotin synthetase: bioD.
ADP => ATP. ATP + NDP <=> ADP + Nucleoside triphosphate (R00331, EC 2.7.4.6). Catalysed by nucleoside-diphosphate kinase: ndk (JYQ62_36575).
UDP <=> UTP. ATP + UDP <=> ADP + UTP (R00156, EC 2.7.4.6). Catalysed by nucleoside-diphosphate kinase: ndk.
CTP <=> CDP. ATP + CDP <=> ADP + CTP (R00570, EC 2.7.4.6). Catalysed by nucleoside-diphosphate kinase: ndk.
5,10-Methylenetetrahydrofolate <=> 5,10-Methenyltetrahydrofolate. 5,10-Methylenetetrahydrofolate + NADP+ <=> 5,10-Methenyltetrahydrofolate + NADPH (R01220, EC 1.5.1.5). Catalysed by methylenetetrahydrofolate dehydrogenase (NADP+) / methenyltetrahydrofolate cyclohydrolase: folD (JYQ62_21145).
5,10-Methenyltetrahydrofolate <=> 10-Formyltetrahydrofolate. 5,10-Methenyltetrahydrofolate + H2O <=> 10-Formyltetrahydrofolate + H+ (R01655, EC 3.5.4.9). Catalysed by methylenetetrahydrofolate dehydrogenase (NADP+) / methenyltetrahydrofolate cyclohydrolase: folD.
gamma-L-Glutamyl-L-cysteine => Glutathione. ATP + gamma-L-Glutamyl-L-cysteine + Glycine <=> ADP + Orthophosphate + Glutathione (R00497, EC 6.3.2.3). Catalysed by glutathione synthase: gshB (JYQ62_30225).
7,8-Dihydroneopterin 3'-triphosphate => 7,8-Dihydroneopterin. 7,8-Dihydroneopterin 3'-triphosphate + 3 H2O <=> 7,8-Dihydroneopterin + 3 Orthophosphate (R04620, EC 3.1.3.1). Catalysed by alkaline phosphatase D: JYQ62_05585.
Heme => Heme O. Heme + H2O + trans,trans-Farnesyl diphosphate <=> Heme O + Diphosphate (R07411, EC 2.5.1.141). Catalysed by heme o synthase: JYQ62_02870.
GTP => 7,8-Dihydroneopterin 3'-triphosphate. GTP + H2O <=> 7,8-Dihydroneopterin 3'-triphosphate + Formate (R00424, EC 3.5.4.16). Catalysed by GTP cyclohydrolase IA: folE (JYQ62_34415).
Tetrahydrofolate <=> THF-L-glutamate. ATP + Tetrahydrofolate + L-Glutamate <=> ADP + Orthophosphate + THF-L-glutamate (R00942, EC 6.3.2.17). Catalysed by dihydrofolate synthase / folylpolyglutamate synthase: JYQ62_30365.
Thiamine => 5-(2-Hydroxyethyl)-4-methylthiazole + 4-Amino-5-hydroxymethyl-2-methylpyrimidine. Thiamine + H2O <=> 4-Amino-5-hydroxymethyl-2-methylpyrimidine + 5-(2-Hydroxyethyl)-4-methylthiazole + H+ (R02133, EC 3.5.99.2). Catalysed by thiaminase (transcriptional activator TenA): JYQ62_27890.
4-Amino-5-hydroxymethyl-2-methylpyrimidine => 4-Amino-2-methyl-5-(phosphooxymethyl)pyrimidine. ATP + 4-Amino-5-hydroxymethyl-2-methylpyrimidine <=> ADP + 4-Amino-2-methyl-5-(phosphooxymethyl)pyrimidine (R03471, EC 2.7.1.49). Catalysed by hydroxymethylpyrimidine/phosphomethylpyrimidine kinase: thiD.
Enzyme N6-(dihydrolipoyl)lysine <=> Enzyme N6-(lipoyl)lysine. Enzyme N6-(dihydrolipoyl)lysine + NAD+ <=> Enzyme N6-(lipoyl)lysine + NADH + H+ (R07618, EC 1.8.1.4). Catalysed by dihydrolipoyl dehydrogenase: lpdA (JYQ62_32275).
Octanoic acid => [Lipoyl-carrier protein E2]-N6-octanoyl-L-lysine. ATP + Octanoic acid + Lipoyl-carrier protein E2 <=> [Lipoyl-carrier protein E2]-N6-octanoyl-L-lysine + AMP + Diphosphate (R12429, EC 6.3.1.20). Catalysed by lipoate---protein ligase: JYQ62_34295.
THF-polyglutamate <=> THF-polyglutamate. ATP + THF-polyglutamate(n) + L-Glutamate <=> ADP + Orthophosphate + THF-polyglutamate(n+1) (R04241, EC 6.3.2.17). Catalysed by dihydrofolate synthase / folylpolyglutamate synthase: JYQ62_30365.

Other genes on the map
folK (JYQ62_15395): 2-amino-4-hydroxy-6-hydroxymethyldihydropteridine diphosphokinase [K00950; EC 2.7.6.3]

The pathway described above: Biosynthesis of cofactors - Nostoc sp. UHCC 0702
KEGG pathway nosu01240
Class: Pathway map

Modules complete in this genome
Adenine ribonucleotide biosynthesis, IMP => ADP,ATP (M00049)
Coenzyme A biosynthesis, pantothenate => CoA (M00120)
Heme biosynthesis, plants and bacteria, glutamate => heme (M00121)
Lipoic acid biosynthesis, plants and bacteria, octanoyl-ACP => dihydrolipoyl-E2/H (M00881)
